AGORA2 Streptococcus agalactiae BSU247: Vitamin B12 metabolism
Organism: Streptococcus agalactiae BSU247
10 reactions.

- ATP + Cobinamide + H+ <=> Adenosyl cobinamide + triphosphate(5-) in the cytosol. Cobinamide adenyltransferase (EC 2.5.1.17), no gene assigned.
- Adenosyl cobinamide + ATP => Adenosyl cobinamide phosphate + ADP + H+ in the cytosol. Adenosyl cobinamide kinase (EC 2.7.1.156), no gene assigned.
- Adenosyl cobinamide phosphate + GTP + H+ => Adenosine-GDP-cobinamide + Diphosphate in the cytosol. Adenosyl cobinamide phosphate guanyltransferase (EC 2.7.1.156), no gene assigned.
- Adenosine-GDP-cobinamide + N1-(alpha-D-ribosyl)-5,6-dimethylbenzimidazole => Adenosylcobalamin + GMP + H+ in the cytosol. Adenosylcobalamin 5-phosphate synthase (EC 3.1.3.73), no gene assigned.
- 2 S-Adenosyl-L-methionine + Coproporphyrinogen III => 2 CO2 + 2 5-Deoxyadenosine + 2 L-methionine + Protoporphyrinogen IX in the cytosol. Oxygen Independent coproporphyrinogen-III oxidase (EC 1.3.99.22), no gene assigned.
- 3 Fumarate + Protoporphyrinogen IX => Protoporphyrin + 3 Succinate in the cytosol. protoporphyrinogen oxidase (anaerobic) (EC 1.3.3.4), no gene assigned.
- N1-(5-Phospho-alpha-D-ribosyl)-5,6-dimethylbenzimidazole + H2O => phosphate + N1-(alpha-D-ribosyl)-5,6-dimethylbenzimidazole in the cytosol. alpha-ribazole 5-phosphate phosphatase (EC 3.1.3.-), no gene assigned.
- 2 S-Adenosyl-L-methionine + Uroporphyrinogen III => 2 S-Adenosyl-L-homocysteine + dihydrosirohydrochlorin + H+ in the cytosol. uroporphyrinogen methyltransferase (EC 2.1.1.107), no gene assigned.
- dihydrosirohydrochlorin + NAD+ => H+ + NADH + sirohydrochlorin in the cytosol. sirohydrochlorin dehydrogenase (NAD) (EC 1.3.1.76, 2.1.1.107), no gene assigned.
- Fe2+ + sirohydrochlorin => 3 H+ + Siroheme in the cytosol. sirohydrochlorin ferrochelatase (EC 2.1.1.107, 1.3.1.76, 4.99.1.4), no gene assigned.